Glutathione metabolism in Burkholderia cenocepacia HI2424
Subsystem of AGORA2 Burkholderia cenocepacia HI2424, a genome-scale metabolic model of Burkholderia cenocepacia HI2424, version 2.01. It holds 16 reactions and 42 genes.

1. Alanyl Aminopeptidase (Cys-Gly), EC 3.4.11.1, 3.4.11.2, 3.4.11.23, 3.4.13.-, 3.4.13.18
   L-cysteinylglycine + H2O => L-cysteine + Glycine  (cytosol)
   Genes: (BCEN2424_RS10025 or BCEN2424_RS05730) or BCEN2424_RS12330 or BCEN2424_RS05040 or BCEN2424_RS20625 or BCEN2424_RS20625 or (WP_011547061.1 or WP_011547949.1)

2. Gamma-Glutamylcysteine Synthetase, EC 6.3.2.2
   ATP + L-cysteine + L-glutamate => ADP + gamma-L-Glutamyl-L-cysteine + H+ + phosphate  (cytosol)
   Genes: BCEN2424_RS15740 or WP_041489267.1 or gshA or WL90_RS00340

3. Glutathione Synthetase, EC 6.3.2.3
   ATP + gamma-L-Glutamyl-L-cysteine + Glycine => ADP + Reduced glutathione + H+ + phosphate  (cytosol)
   Genes: BCEN2424_RS14315

4. RX:glutathione R-transferase
   Reduced glutathione + (1R,2S)-Naphthalene epoxide <=> (1R)-Hydroxy-(2R)-glutathionyl-1,2-dihydronaphthalene + H+  (cytosol)
   Genes: BCEN2424_RS21115

5. Glutathione: 15-HPETE oxidoreductase
   15(S)-HPETE(1-) + 2 Reduced glutathione <=> Oxidized glutathione + H2O + (15S)-15-Hydroxy-5,8,11-cis-13-trans-eicosatetraenoate  (cytosol)
   Genes: WP_011549528.1

6. glutathione disulfide reductase, EC 1.8.1.7
   2 Reduced glutathione + NADP+ <=> Oxidized glutathione + H+ + NADPH  (cytosol)
   Genes: BCEN2424_RS15020

7. Glutathione S-transferase
   Reduced glutathione + Nitrile <=> hydrogen cyanide + H+ + R-S-Glutathione  (cytosol)
   Genes: BCEN2424_RS21115

8. RX:glutathione R-transferase
   (1S,2R)-Naphthalene 1,2-Oxide + Reduced glutathione <=> (1R)-Glutathionyl-(2R)-hydroxy-1,2-dihydronaphthalene  (cytosol)
   Genes: BCEN2424_RS21115

9. Glutathione Peroxidase, EC 1.11.1.9
   2 Reduced glutathione + Hydrogen peroxide => Oxidized glutathione + 2 H2O  (cytosol)
   Genes: WP_011549528.1 or WP_011549528.1

10. Glutathione:poly(4-glutamyl-cysteinyl)glycine 4-glutamylcysteinyltransferase
   (gamma-Glutamylcysteine)n-glycine + Reduced glutathione <=> [Glu(-Cys)]n+1-Gly + Glycine  (cytosol)
   Genes: WP_011549382.1 or WP_011547385.1 or WP_011546298.1 or WP_011546144.1

11. (5-L-Glutamyl)-L-Amino-Acid 5-Glutamyltransferase (Cyclizing), EC 2.3.2.4
   gamma-L-Glutamyl-L-cysteine => 5-oxoprolinate + L-cysteine  (cytosol)
   Genes: WP_011546161.1 or WP_011549512.1

12. 5-Oxoproline Amidohydrolase (ATP-Hydrolysing) (Ir), EC 3.5.2.9
   5-oxoprolinate + ATP + 2 H2O => ADP + L-glutamate + H+ + phosphate  (cytosol)
   Genes: WP_011694591.1 or (WP_011547456.1 or BCEN2424_RS23115 or WP_041489349.1)

13. (5-Glutamyl)-peptide:amino-acid 5-glutamyltransferase, EC 2.3.2.2
   L-3-Cyanoalanine + L-glutamate + H+ <=> gamma-Glutamyl-beta-cyanoalanine + H2O  (cytosol)
   Genes: BCEN2424_RS30675 or BCEN2424_RS23515 or ggt or BCEN2424_RS14405 or BCEN2424_RS13375 or BCEN2424_RS20720

14. (5-Glutamyl)-peptide:amino-acid 5-glutamyltransferase, EC 2.3.2.2
   L-3-Cyanoalanine + L-glutamate + 2 H+ => gamma-Glutamyl-3-aminopropiononitrile + CO2 + H2O  (cytosol)
   Genes: BCEN2424_RS14405 or ggt or BCEN2424_RS30675 or BCEN2424_RS23515 or BCEN2424_RS20720 or BCEN2424_RS13375

15. Gamma-glutamyltransferase, EC 2.3.2.2
   L-cysteinylglycine + L-glutamate => Reduced glutathione + H2O  (cytosol)
   Genes: BCEN2424_RS23515 or BCEN2424_RS30675 or ggt or BCEN2424_RS14405 or BCEN2424_RS13375 or BCEN2424_RS20720

16. trypanothione:hydroperoxide oxidoreductase
   N1,N8-Bis(glutathionyl)spermidine + Hydroperoxide <=> H2O + ROH + Trypanothione disulfide  (cytosol)
   Genes: WP_011545172.1 or WP_011544591.1 or WP_011544995.1 or WP_011545433.1 or WP_011548797.1 or WP_011548833.1 or WP_011544504.1 or WP_011547973.1 or BCEN2424_RS02820 or WP_011548217.1 or WP_011549652.1